Pathway: Folate transport and metabolism - Klebsiella pneumoniae KCTC 2242
KEGG pathway kpo04981
Organism: Klebsiella pneumoniae KCTC 2242 (Prokaryotes > Bacteria > Enterobacteria > Klebsiella)
Genes are placed on KEGG's reference pathway by orthology. The organism may not use every step.
Only part of this genome's gene assignments is listed here.
Class: Organismal Systems > Digestive system

Genes
- folA (KPN2242_02655): dihydrofolate reductase [K00287; EC 1.5.1.3]
- mmuM (KPN2242_03995): homocysteine methyltransferase [K00547; EC 2.1.1.10]
- metH (KPN2242_00035): B12-dependent methionine synthase [K00548; EC 2.1.1.13]
- thyA (KPN2242_19130): thymidylate synthase [K00560; EC 2.1.1.45]
- glyA (KPN2242_17450): serine hydroxymethyltransferase [K00600; EC 2.1.2.1]
- KPN2242_19865: 5-formyltetrahydrofolate cyclo-ligase family protein [K01934; EC 6.3.3.2]
